Pathway: Ribosome biogenesis in eukaryotes - Arthrobacter sp. ATCC 21022
KEGG pathway arz03008
Organism: Arthrobacter sp. ATCC 21022 (Prokaryotes > Bacteria > Actinomycetota > Paenarthrobacter)
Derived from the reference map by orthology, which does not show that the pathway is active here.
Only part of this genome's gene assignments is listed here.
Class: Genetic Information Processing > Translation

Genes:
AUT26_12205: ribonuclease III [K03685; EC 3.1.26.3]
